One subsystem of 471876.6 (emmamglass/Bacterial_Pathogens_GENRE_Database), a genome-scale metabolic model of Streptococcus pyogenes NZ131: 3 reactions and 2 genes.
The model file names no subsystems; reactions are grouped by the subsystem or pathway that their identifiers have in BiGG, VMH, KEGG or MetaCyc, so a group may be only a fragment of its pathway.
Gene identifiers with a prefix, such as caph:CGC49_06600, appear to be sequence matches in KEGG and can belong to other species.

- Trinitrotoluene + 2 NADPH + 2 H+ <-> 4-Hydroxylamino-2,6-dinitrotoluene + H2O + 2 NADP in the cytosol. rxn07804 (EC 1.-.-.-), encoded by caph:CGC49_06600 or mart:BTR34_17635.
- 2 NADH + 2 H+ + Trinitrotoluene <-> H2O + 2 NAD + 4-Hydroxylamino-2,6-dinitrotoluene in the cytosol. rxn07807 (EC 1.-.-.-), encoded by caph:CGC49_06600 or mart:BTR34_17635.
- 2 NADH + 2 H+ + Trinitrotoluene <-> 2-Hydroxylamino-4,6-dinitrotoluene + H2O + 2 NAD in the cytosol. rxn07832 (EC 1.-.-.-), encoded by caph:CGC49_06600 or mart:BTR34_17635.

Genes: caph:CGC49_06600, mart:BTR34_17635

Subsystem: Nitrotoluene degradation